A KEGG organism pathway
Organism: Streptococcus salivarius HSISS4 (Prokaryotes > Bacteria > Bacilli > Streptococcus)
Projected from a reference pathway through KEGG orthologs, so not all of it need apply to this organism.

Reactions:
L-Alanine <=> D-Alanine (R00401, EC 5.1.1.1). Catalysed by alanine racemase: alr (HSISS4_01633).
D-Alanine => D-Alanyl-D-alanine. ATP + 2 D-Alanine <=> ADP + Orthophosphate + D-Alanyl-D-alanine (R01150, EC 6.3.2.4). Catalysed by D-alanine-D-alanine ligase: ddl (HSISS4_01488).
D-Alanine => O-D-Alanyl-poly(ribitol phosphate). ATP + D-Alanine + Poly(ribitol phosphate) <=> AMP + Diphosphate + O-D-Alanyl-poly(ribitol phosphate) (R02718, EC 6.1.1.13). Catalysed by D-alanine--poly(phosphoribitol) ligase subunit 1: dltA (HSISS4_01111); D-alanine--poly(phosphoribitol) ligase subunit 2: dltC (HSISS4_01109).
D-Glutamate => UDP-N-acetylmuramoyl-L-alanyl-D-glutamate. ATP + UDP-N-acetylmuramoyl-L-alanine + D-Glutamate <=> ADP + Orthophosphate + UDP-N-acetylmuramoyl-L-alanyl-D-glutamate (R02783, EC 6.3.2.9). Catalysed by UDP-N-acetylmuramoylalanine--D-glutamate ligase: murD (HSISS4_00683).
L-Glutamate <=> D-Glutamate (R00260, EC 5.1.1.3). Catalysed by glutamate racemase: glr (HSISS4_00203).
meso-2,6-Diaminoheptanedioate => L-Lysine. meso-2,6-Diaminoheptanedioate <=> L-Lysine + CO2 (R00451, EC 4.1.1.20). Catalysed by diaminopimelate decarboxylase: lysA (HSISS4_00200).

The pathway described above: D-Amino acid metabolism - Streptococcus salivarius HSISS4
KEGG pathway ssah00470
Class: Metabolism > Metabolism of other amino acids
